A KEGG organism pathway
Organism: Buchnera aphidicola 5A (Acyrthosiphon pisum) (Prokaryotes > Bacteria > Enterobacteria > Buchnera)
Genes are placed on KEGG's reference pathway by orthology. The organism may not use every step.

[Genes]
* lig (BUAP5A_066): DNA ligase (NAD+) [K01972; EC 6.5.1.2]
* dnaB (BUAP5A_539): replicative DNA helicase [K02314; EC 5.6.2.3]
* dnaG (BUAP5A_055): DNA primase [K02316; EC 2.7.7.101]
* dnaE (BUAP5A_234): DNA polymerase III subunit alpha [K02337; EC 2.7.7.7]
* dnaN (BUAP5A_011): DNA polymerase III subunit beta [K02338; EC 2.7.7.7]
* holA (BUAP5A_438): DNA polymerase III subunit delta [K02340; EC 2.7.7.7]
* holB (BUAP5A_347): DNA polymerase III subunit delta' [K02341; EC 2.7.7.7]
* dnaQ (BUAP5A_243): DNA polymerase III subunit epsilon [K02342; EC 2.7.7.7]
* dnaX (BUAP5A_474): DNA polymerase III subunit gamma/tau [K02343; EC 2.7.7.7]
* ssb (BUAP5A_538): single-strand DNA-binding protein [K03111]

The pathway described above: DNA replication - Buchnera aphidicola 5A (Acyrthosiphon pisum)
KEGG pathway bap03030
Class: Genetic Information Processing > Replication and repair
